Porphyrin and chlorophyll metabolism in Methylotenera versatilis 301
Subsystem of KBase model GCF_000093025.1, a genome-scale metabolic model of Methylotenera versatilis 301. It holds 29 reactions and 22 genes.
The model file names no subsystems; reactions are grouped by the subsystem or pathway that their identifiers have in BiGG, VMH, KEGG or MetaCyc, so a group may be only a fragment of its pathway.

- 4 H+ + UroporphyrinogenI <-> 4 CO2 + CoproporphyrinogenI in the cytosol. Uroporphyrinogen I carboxy-lyase (EC 4.1.1.37), encoded by M301_RS13920. KEGG R04972.
- 2 5-Aminolevulinate -> 2 H2O + H+ + Porphobilinogen in the cytosol. 5-aminolevulinate hydro-lyase (adding 5-aminolevulinate and cyclizing; porphobilinogen-forming) (EC 4.2.1.24), encoded by M301_RS12975. KEGG R00036.
- H2O + 4 Porphobilinogen -> 4 NH3 + Hydroxymethylbilane in the cytosol. porphobilinogen:(4-[2-carboxyethyl]-3-[carboxymethyl]pyrrol-2-yl)methyltransferase (hydrolysing) (EC 2.5.1.61, 4.3.1.8), encoded by M301_RS00355. KEGG R00084.
- Hydroxymethylbilane <-> H2O + UroporphyrinogenIII in the cytosol. Hydroxymethylbilane hydro-lyase(cyclizing) (EC 4.2.1.75), encoded by M301_RS00350. KEGG R03165.
- 4 H+ + UroporphyrinogenIII <-> 4 CO2 + CoproporphyrinogenIII in the cytosol. Uroporphyrinogen-III carboxy-lyase (EC 4.1.1.37), encoded by M301_RS13920. KEGG R03197.
- 2 S-Adenosyl-L-methionine + CoproporphyrinogenIII <-> 2 CO2 + 2 L-Methionine + ProtoporphyrinogenIX + 2 5'-Deoxyadenosine in the cytosol. coproporphyrinogen-III:S-adenosyl-L-methionine oxidoreductase(decarboxylating) (EC 1.3.98.3, 1.3.99.22), encoded by M301_RS09745. KEGG R06895.
- O2 + 2 H+ + CoproporphyrinogenIII <-> 2 H2O + 2 CO2 + ProtoporphyrinogenIX in the cytosol. Coproporphyrinogen:oxygen oxidoreductase(decarboxylating) (EC 1.3.3.3), encoded by M301_RS02010. KEGG R03220.
- 3 O2 + 2 ProtoporphyrinogenIX -> 6 H2O + 2 Protoporphyrin in the cytosol. Protoporphyrinogen-IX:oxygen oxidoreductase (EC 1.3.3.4), no gene assigned. KEGG R03222.
- Protoporphyrin + Fe2+ <-> Heme + 2 H+ in the cytosol. protoheme ferro-lyase (protoporphyrin-forming) (EC 4.99.1.1), encoded by M301_RS10180. KEGG R00310.
- H2O + Heme + Farnesyldiphosphate <-> PPi + H+ + hemeO in the cytosol. protoheme IX farnesyltransferase (EC 2.5.1.-), encoded by M301_RS11495. KEGG R07411.
- H+ + L-Threonine phosphate -> CO2 + (R)-1-Aminopropan-2-yl phosphate in the cytosol. L-threonine-O-3-phosphate carboxy-lyase (EC 4.1.1.81), encoded by M301_RS00875. KEGG R06530.
- ATP + (R)-1-Aminopropan-2-yl phosphate + Adenosylcobyric acid <-> ADP + Phosphate + H+ + Adenosyl cobinamide phosphate in the cytosol. adenosylcobyric acid:(R)-1-aminopropan-2-yl phosphate ligase (EC 6.3.1.10), encoded by M301_RS00880. KEGG R06529.
- ATP + Adenosyl cobinamide <-> ADP + H+ + Adenosyl cobinamide phosphate in the cytosol. Adenosyl cobinamide kinase (EC 2.7.1.156), encoded by M301_RS00895. KEGG R05221.
- GTP + Adenosyl cobinamide phosphate <-> PPi + H+ + Adenosylcobinamide-GDP in the cytosol. Adenosyl cobinamide phosphate guanyltransferase (EC 2.7.7.62), encoded by M301_RS00895. KEGG R05222.
- alpha-Ribazole + Adenosylcobinamide-GDP <-> H+ + GMP + Calomide in the cytosol. Adenosylcobalamin 5'-phosphate synthase (EC 2.7.8.26), encoded by M301_RS00865. KEGG R05223.
- GTP + Adenosyl cobinamide <-> GDP + H+ + Adenosyl cobinamide phosphate in the cytosol. rxn04413 (EC 2.7.1.156), encoded by M301_RS00895. KEGG R06558.
- 5-Aminolevulinate <-> L-Glutamate1-semialdehyde in the cytosol. (S)-4-Amino-5-oxopentanoate 4,5-aminomutase (EC 5.4.3.8), encoded by M301_RS13935. KEGG R02272.
- NADPH + H+ + L-Glutamyl-tRNA-Glu <-> NADP + L-Glutamate1-semialdehyde + tRNA-Glu in the cytosol. L-glutamate-semialdehyde: NADP+ oxidoreductase(L-glutamyl-tRNA(Glu)-forming) (EC 1.2.1.70), encoded by M301_RS13015. KEGG R04109.
- ATP + L-Glutamate + tRNA-Glu -> PPi + AMP + H+ + L-Glutamyl-tRNA-Glu in the cytosol. L-Glutamate:tRNA(Glu) ligase (AMP-forming) (EC 6.1.1.17, 6.1.1.24), encoded by M301_RS04855. KEGG R05578.
- FMNH2 + 2 Cob(II)yrinate diamide <-> FMN + 3 H+ + 2 Cob(I)yrinate diamide in the cytosol. cob(II)yrinic acid-a,c-diamide:FMN oxidoreductase (EC 1.16.8.1), encoded by M301_RS00905. KEGG R05218.
- ATP + H+ + Cob(I)yrinate diamide <-> Triphosphate + Adenosyl cobyrinate diamide in the cytosol. ATP:cob(I)yrinic acid-a,c-diamide Cobeta-adenosyltransferase (EC 2.5.1.17), encoded by M301_RS00915. KEGG R05220.
- ATP + H+ + Cobinamide <-> Triphosphate + Adenosyl cobinamide in the cytosol. ATP:cobinamide Cobeta-adenosyltransferase (EC 2.5.1.17), encoded by M301_RS00915. KEGG R07268.
- ATP + 1-Aminopropan-2-ol + Adenosylcobyric acid <-> ADP + Phosphate + H+ + Adenosyl cobinamide in the cytosol. adenosylcobyric acid:(R)-1-aminopropan-2-ol ligase (ADP-forming) (EC 6.3.1.10), encoded by M301_RS00880. KEGG R07302.
- 4 H2O + 4 ATP + 4 L-Glutamine + Adenosyl cobyrinate diamide <-> 4 ADP + 4 Phosphate + 4 L-Glutamate + 4 H+ + Adenosylcobyric acid in the cytosol. adenosylcobyric acid synthase (glutamine-hydrolysing) (EC 6.3.5.10), encoded by M301_RS00885. KEGG R05225.
- Nicotinate ribonucleotide + Dimethylbenzimidazole <-> H+ + Niacin + alpha-Ribazole 5'-phosphate in the cytosol. Nicotinate-nucleotide:dimethylbenzimidazole phospho-D-ribosyltransferase (EC 2.4.2.21), encoded by M301_RS00860. KEGG R04148.
- H2O + alpha-Ribazole 5'-phosphate -> Phosphate + alpha-Ribazole in the cytosol. alpha-ribazole 5-phosphate phosphatase (EC 3.1.3.73), encoded by M301_RS00870. KEGG R04594.
- 2 H+ + Siroheme <-> Sirohydrochlorin + Fe2+ in the cytosol. S-Adenosyl-L-methionine:uroporphyrin-III C-methyltransferase (EC 4.99.1.4), encoded by M301_RS10775. KEGG R02864.
- O2 + 4 H+ + 4 Fe2+ <-> 2 H2O + 4 fe3 in the cytosol. Fe(II):oxygen oxidoreductase (EC 1.16.3.1), encoded by M301_RS08020. KEGG R00078.
- NAD + Precorrin 2 -> NADH + 2 H+ + Sirohydrochlorin in the cytosol. S-Adenosyl-L-methionine:uroporphyrin-III C-methyltransferase (EC 1.3.1.76), no gene assigned. KEGG R03947.